A KEGG organism pathway
Organism: Gallus gallus (chicken) (Eukaryotes > Animals > Birds > Galliformes) (part 5 of 14)
Derived from the reference map by orthology, which does not show that the pathway is active here.

Reaction sequence 57:
(1) D-Fructose 6-phosphate <=> D-Glucosamine 6-phosphate. L-Glutamine + D-Fructose 6-phosphate <=> L-Glutamate + D-Glucosamine 6-phosphate (R00768, EC 2.6.1.16). Catalysed by glutamine---fructose-6-phosphate transaminase (isomerizing): GFPT1 (419514), GFPT2 (426962).
(2) D-Glucosamine 6-phosphate <=> N-Acetyl-D-glucosamine 6-phosphate. Acetyl-CoA + D-Glucosamine 6-phosphate <=> CoA + N-Acetyl-D-glucosamine 6-phosphate (R02058, EC 2.3.1.4). Catalysed by glucosamine-phosphate N-acetyltransferase: GNPNAT1 (423588).
(3) N-Acetyl-D-glucosamine 6-phosphate <=> N-Acetyl-alpha-D-glucosamine 1-phosphate (R08193, EC 5.4.2.3). Catalysed by phosphoacetylglucosamine mutase: PGM3 (421841).
(4) N-Acetyl-alpha-D-glucosamine 1-phosphate <=> UDP-N-acetyl-alpha-D-glucosamine. UTP + N-Acetyl-alpha-D-glucosamine 1-phosphate <=> Diphosphate + UDP-N-acetyl-alpha-D-glucosamine (R00416, EC 2.7.7.23). Catalysed by UDP-N-acetylglucosamine/UDP-N-acetylgalactosamine diphosphorylase: UAP1L1 (417295), UAP1 (424368).

Reaction sequence 58:
(1) L-Ornithine <=> L-Glutamate 5-semialdehyde. L-Ornithine + 2-Oxoglutarate <=> L-Glutamate 5-semialdehyde + L-Glutamate (R00667, EC 2.6.1.13). Catalysed by ornithine--oxo-acid transaminase: OAT (426430).
(2) L-Glutamate 5-semialdehyde <=> (S)-1-Pyrroline-5-carboxylate. L-Glutamate 5-semialdehyde <=> (S)-1-Pyrroline-5-carboxylate + H2O (R03314). Non-enzymatic.
(3) (S)-1-Pyrroline-5-carboxylate <=> L-Proline. L-Proline + NAD+ <=> (S)-1-Pyrroline-5-carboxylate + NADH + H+ (R01248, EC 1.5.1.2). Catalysed by pyrroline-5-carboxylate reductase: PYCR3 (420293), PYCR1 (769203). Alternatively: L-Proline + NADP+ <=> (S)-1-Pyrroline-5-carboxylate + NADPH + H+ (R01251, EC 1.5.1.2). Catalysed by pyrroline-5-carboxylate reductase: PYCR3, PYCR1.
(4) L-Proline <=> (S)-1-Pyrroline-5-carboxylate. L-Proline + Quinone <=> (S)-1-Pyrroline-5-carboxylate + Hydroquinone (R01253, EC 1.5.5.2). Catalysed by proline dehydrogenase: PRODH (770734).

Reaction sequence 59:
(1) C22970 <=> C22971. C22970 + H2O <=> C22971 + Hexadecanoic acid (R13398, EC 3.-.-.-). Catalysed by GPI inositol-deacylase: PGAP1 (424054).
(2) C22971 <=> C22963. C22971 + H2O <=> C22963 + Ethanolamine phosphate (R13399, EC 3.1.-.-). Catalysed by ethanolamine phosphate phosphodiesterase: MPPE1 (421031).
(3) C22963 <=> C22964. C22963 + H2O <=> C22964 + Unsaturated fatty acid (R13394, EC 3.1.1.-). Catalysed by post-GPI attachment to proteins factor 3: PGAP3 (431201).
(4) C22964 <=> C22965. C22964 + Stearoyl-CoA <=> C22965 + CoA (R13396, EC 2.3.1.-). Catalysed by post-GPI attachment to proteins factor 2: PGAP2 (100859632).

Reaction sequence 60:
(1) 3-Phospho-D-glycerate <=> 3-Phosphonooxypyruvate. 3-Phospho-D-glycerate + NAD+ <=> 3-Phosphonooxypyruvate + NADH + H+ (R01513, EC 1.1.1.95). Catalysed by D-3-phosphoglycerate dehydrogenase / 2-oxoglutarate reductase: PHGDH (424381).
(2) 3-Phosphonooxypyruvate <=> O-Phospho-L-serine. O-Phospho-L-serine + 2-Oxoglutarate <=> 3-Phosphonooxypyruvate + L-Glutamate (R04173, EC 2.6.1.52). Catalysed by phosphoserine aminotransferase: PSAT1 (427263).
(3) O-Phospho-L-serine <=> L-Serine. O-Phospho-L-serine + H2O <=> L-Serine + Orthophosphate (R00582, EC 3.1.3.3). Catalysed by phosphoserine phosphatase: PSPH (417540).

Reaction sequence 61:
(1) L-Glutamate <=> 4-Aminobutanoate. L-Glutamate <=> 4-Aminobutanoate + CO2 (R00261, EC 4.1.1.15). Catalysed by glutamate decarboxylase: GAD2 (395395), GAD1 (395743).
(2) 4-Aminobutanoate <=> Succinate semialdehyde. 4-Aminobutanoate + 2-Oxoglutarate <=> Succinate semialdehyde + L-Glutamate (R01648, EC 2.6.1.19). Catalysed by 4-aminobutyrate aminotransferase / (S)-3-amino-2-methylpropionate transaminase: ABAT (416642).
(3) Succinate semialdehyde <=> Succinate. Succinate semialdehyde + NAD+ + H2O <=> Succinate + NADH + H+ (R00713, EC 1.2.1.24). Catalysed by succinate-semialdehyde dehydrogenase: ALDH5A1 (420818).

Reaction sequence 62:
(1) Dimethylallyl diphosphate + Isopentenyl diphosphate <=> Geranyl diphosphate. Dimethylallyl diphosphate + Isopentenyl diphosphate <=> Diphosphate + Geranyl diphosphate (R01658, EC 2.5.1.1). Catalysed by farnesyl diphosphate synthase: FDPS (425061); geranylgeranyl diphosphate synthase, type III: GGPS1 (427092).
(2) Geranyl diphosphate + Isopentenyl diphosphate <=> trans,trans-Farnesyl diphosphate. Geranyl diphosphate + Isopentenyl diphosphate <=> Diphosphate + trans,trans-Farnesyl diphosphate (R02003, EC 2.5.1.10). Catalysed by farnesyl diphosphate synthase: FDPS; geranylgeranyl diphosphate synthase, type III: GGPS1.
(3) trans,trans-Farnesyl diphosphate + Isopentenyl diphosphate <=> Geranylgeranyl diphosphate. trans,trans-Farnesyl diphosphate + Isopentenyl diphosphate <=> Diphosphate + Geranylgeranyl diphosphate (R02061, EC 2.5.1.29). Catalysed by geranylgeranyl diphosphate synthase, type III: GGPS1.

Reaction sequence 63:
(1) 1D-myo-Inositol 1,3,4-trisphosphate <=> 1D-myo-Inositol 1,3,4,6-tetrakisphosphate. ATP + 1D-myo-Inositol 1,3,4-trisphosphate <=> ADP + 1D-myo-Inositol 1,3,4,6-tetrakisphosphate (R03429, EC 2.7.1.159). Catalysed by inositol-1,3,4-trisphosphate 5/6-kinase / inositol-tetrakisphosphate 1-kinase: ITPK1 (423421).
(2) 1D-myo-Inositol 1,3,4,6-tetrakisphosphate <=> 1D-myo-Inositol 1,3,4,5,6-pentakisphosphate. ATP + 1D-myo-Inositol 1,3,4,6-tetrakisphosphate <=> ADP + 1D-myo-Inositol 1,3,4,5,6-pentakisphosphate (R03478, EC 2.7.1.140). Catalysed by inositol-polyphosphate multikinase: IPMK (101751177).
(3) 1D-myo-Inositol 1,3,4,5,6-pentakisphosphate <=> Phytic acid. Phytic acid + ADP <=> 1D-myo-Inositol 1,3,4,5,6-pentakisphosphate + ATP (R05202, EC 2.7.1.158). Catalysed by inositol-pentakisphosphate 2-kinase: IPPK (415951).

Reaction sequence 64:
(1) (Gal)2 (GlcA)1 (Xyl)1 (Ser)1 <=> (Gal)2 (GalNAc)1 (GlcA)1 (Xyl)1 (Ser)1. UDP-N-acetyl-D-galactosamine + G00157 <=> UDP + G00158 (R05929, EC 2.4.1.174). Catalysed by chondroitin sulfate N-acetylgalactosaminyltransferase 1/2: CSGALNACT1 (422488), CSGALNACT2 (423632).
(2) (Gal)2 (GalNAc)1 (GlcA)1 (Xyl)1 (Ser)1 <=> (Gal)2 (GalNAc)1 (GlcA)2 (Xyl)1 (Ser)1. UDP-D-glucuronate + G00158 <=> UDP + G00159 (R05931, EC 2.4.1.226). Catalysed by chondroitin polymerizing factor: CHPF (769112); chondroitin polymerizing factor 2: CHPF2 (426039); chondroitin sulfate synthase: CHSY1 (415521), CHSY3 (415598).
(3) (Gal)2 (GalNAc)1 (GlcA)2 (Xyl)1 (Ser)1 <=> (Gal)2 (GalNAc)2 (GlcA)2 (Xyl)1 (Ser)1. UDP-N-acetyl-D-galactosamine + G00159 <=> UDP + G00160 (R05932, EC 2.4.1.175). Catalysed by chondroitin polymerizing factor: CHPF; chondroitin sulfate synthase: CHSY1, CHSY3.

Reaction sequence 65:
(1) (Gal)2 (GlcA)1 (Xyl)1 (Ser)1 <=> (Gal)2 (GlcA)1 (GlcNAc)1 (Xyl)1 (Ser)1. UDP-N-acetyl-D-glucosamine + G00157 <=> UDP + G00162 (R05930, EC 2.4.1.223). Catalysed by alpha-1,4-N-acetylglucosaminyltransferase EXTL2: EXTL2 (424465); alpha-1,4-N-acetylglucosaminyltransferase EXTL3: EXTL3 (422022).
(2) (Gal)2 (GlcA)1 (GlcNAc)1 (Xyl)1 (Ser)1 <=> (Gal)2 (GlcA)2 (GlcNAc)1 (Xyl)1 (Ser)1. UDP-D-glucuronate + G00162 <=> UDP + G00163 (R05935, EC 2.4.1.225). Catalysed by glucuronyl/N-acetylglucosaminyl transferase EXT1: EXT1 (100858205), EXTL1 (100859367); glucuronyl/N-acetylglucosaminyl transferase EXT2: EXT2 (425859).
(3) (Gal)2 (GlcA)2 (GlcNAc)1 (Xyl)1 (Ser)1 <=> (Gal)2 (GlcA)2 (GlcNAc)2 (Xyl)1 (Ser)1. UDP-N-acetyl-D-glucosamine + G00163 <=> UDP + G00164 (R05936, EC 2.4.1.224). Catalysed by alpha-1,4-N-acetylglucosaminyltransferase EXTL3: EXTL3.

Reaction sequence 66:
(1) L-Arginine <=> Guanidinoacetate. L-Arginine + Glycine <=> L-Ornithine + Guanidinoacetate (R00565, EC 2.1.4.1). Catalysed by glycine amidinotransferase: GATM (395504).
(2) Guanidinoacetate <=> Creatine. S-Adenosyl-L-methionine + Guanidinoacetate <=> S-Adenosyl-L-homocysteine + Creatine (R01883, EC 2.1.1.2). Catalysed by guanidinoacetate N-methyltransferase: GAMT (770737).
(3) Creatine <=> Phosphocreatine. ATP + Creatine <=> ADP + Phosphocreatine (R01881, EC 2.7.3.2). Catalysed by creatine kinase: CKMT1B (374002), CKB (396248), CKMT2 (396508).
(4) Phosphocreatine <=> Creatinine. Phosphocreatine <=> Creatinine + Orthophosphate (R07420). Non-enzymatic.

Reaction sequence 67:
(1) L-Glutamate <=> L-Glutamyl 5-phosphate. ATP + L-Glutamate <=> ADP + L-Glutamyl 5-phosphate (R00239, EC 2.7.2.11). Catalysed by delta-1-pyrroline-5-carboxylate synthetase: ALDH18A1 (423976).
(2) L-Glutamyl 5-phosphate <=> L-Glutamate 5-semialdehyde. L-Glutamate 5-semialdehyde + Orthophosphate + NADP+ <=> L-Glutamyl 5-phosphate + NADPH + H+ (R03313, EC 1.2.1.41). Catalysed by delta-1-pyrroline-5-carboxylate synthetase: ALDH18A1.
(3) L-Glutamate 5-semialdehyde <=> (S)-1-Pyrroline-5-carboxylate. L-Glutamate 5-semialdehyde <=> (S)-1-Pyrroline-5-carboxylate + H2O (R03314). Non-enzymatic.
(4) (S)-1-Pyrroline-5-carboxylate <=> L-Proline. Reaction R01251 (PYCR3, PYCR1), as in step 3 of reaction sequence 58.

Reaction sequence 68:
(1) Triacylglycerol <=> 1,2-Diacyl-sn-glycerol. Triacylglycerol + H2O <=> 1,2-Diacyl-sn-glycerol + Fatty acid (R02250, EC 3.1.1.3). Catalysed by bile salt-stimulated lipase: CEL (417165); pancreatic triacylglycerol lipase: PNLIPRP1 (423916); pancreatic lipase-related protein 3: 771362, PNLIPRP3 (771374); patatin-like phospholipase domain-containing protein 2: PNPLA3 (418233), PNPLA2 (431066); hepatic triacylglycerol lipase: LIPC (427495); endothelial lipase: LIPG (426846).
(2) 1,2-Diacyl-sn-glycerol <=> 1-Acylglycerol. 1,2-Diacyl-sn-glycerol + H2O <=> 1-Acylglycerol + Fatty acid (R02687, EC 3.1.1.3). Catalysed by bile salt-stimulated lipase: CEL; pancreatic triacylglycerol lipase: PNLIPRP1; pancreatic lipase-related protein 3: 771362, PNLIPRP3; patatin-like phospholipase domain-containing protein 2: PNPLA3, PNPLA2; hepatic triacylglycerol lipase: LIPC; endothelial lipase: LIPG.
(3) 1-Acylglycerol <=> Glycerol. 1-Acylglycerol + H2O <=> Glycerol + Fatty acid (R01351, EC 3.1.1.23). Catalysed by acylglycerol lipase: MGLL (416024).

Reaction sequence 69:
(1) Propanoyl-CoA <=> (S)-Methylmalonyl-CoA. ATP + Propanoyl-CoA + HCO3- <=> ADP + Orthophosphate + (S)-Methylmalonyl-CoA (R01859, EC 6.4.1.3). Catalysed by propionyl-CoA carboxylase alpha subunit: PCCA (418774); propionyl-CoA carboxylase beta subunit: PCCB (768706).
(2) (S)-Methylmalonyl-CoA <=> (R)-Methylmalonyl-CoA. (R)-Methylmalonyl-CoA <=> (S)-Methylmalonyl-CoA (R02765, EC 5.1.99.1). Catalysed by methylmalonyl-CoA/ethylmalonyl-CoA epimerase: MCEE (415385).
(3) (R)-Methylmalonyl-CoA <=> Succinyl-CoA (R00833, EC 5.4.99.2). Catalysed by methylmalonyl-CoA mutase: MUT (422049).

Reaction sequence 70:
(1) Choline <=> Betaine aldehyde. Choline + Acceptor <=> Betaine aldehyde + Reduced acceptor (R01025, EC 1.1.99.1). Catalysed by choline dehydrogenase: CHDH (415993).
(2) Betaine aldehyde <=> Betaine. Betaine aldehyde + NAD+ + H2O <=> Betaine + NADH + 2 H+ (R02565, EC 1.2.1.8). Catalysed by aldehyde dehydrogenase family 7 member A1: ALDH7A1. Alternatively: Betaine aldehyde + NADP+ + H2O <=> Betaine + NADPH + 2 H+ (R02566, EC 1.2.1.8). Catalysed by aldehyde dehydrogenase family 7 member A1: ALDH7A1.

Reaction sequence 71:
(1) Lactosylceramide <=> GM3. CMP-N-acetylneuraminate + Lactosylceramide <=> CMP + GM3 (R05937, EC 2.4.3.9). Catalysed by lactosylceramide alpha-2,3-sialyltransferase (sialyltransferase 9): ST3GAL5 (407775).
(2) GM3 <=> GD3. CMP-N-acetylneuraminate + GM3 <=> CMP + GD3 (R05940, EC 2.4.3.8). Catalysed by alpha-N-acetylneuraminate alpha-2,8-sialyltransferase (sialyltransferase 8A): ST8SIA1 (395860).
(3) GD3 <=> GT3. CMP-N-acetylneuraminate + GD3 <=> CMP + GT3 (R05947, EC 2.4.3.8). Catalysed by alpha-N-acetyl-neuraminate alpha-2,8-sialyltransferase (sialyltransferase 8E): ST8SIA5 (414797); alpha-N-acetylneuraminate alpha-2,8-sialyltransferase (sialyltransferase 8A): ST8SIA1.

Reaction sequence 72:
(1) Choline <=> Choline phosphate. ATP + Choline <=> ADP + Choline phosphate (R01021, EC 2.7.1.32). Catalysed by choline/ethanolamine kinase: CHKA (423112).
(2) Choline phosphate <=> CDP-choline. CTP + Choline phosphate <=> Diphosphate + CDP-choline (R01890, EC 2.7.7.15). Catalysed by choline-phosphate cytidylyltransferase: PCYT1B (418594), PCYT1A (424915).
(3) CDP-choline <=> Phosphatidylcholine. CDP-choline + 1,2-Diacyl-sn-glycerol <=> CMP + Phosphatidylcholine (R01321, EC 2.7.8.2). Catalysed by diacylglycerol cholinephosphotransferase: CHPT1 (418098); choline/ethanolamine phosphotransferase: CEPT1 (421152).

Reaction sequence 73:
(1) Phosphatidylethanolamine <=> Phosphatidyl-N-methylethanolamine. S-Adenosyl-L-methionine + Phosphatidylethanolamine <=> S-Adenosyl-L-homocysteine + Phosphatidyl-N-methylethanolamine (R02056, EC 2.1.1.17). Catalysed by phosphatidylethanolamine/phosphatidyl-N-methylethanolamine N-methyltransferase: PEMT (416508).
(2) Phosphatidyl-N-methylethanolamine <=> Phosphatidyl-N-dimethylethanolamine. S-Adenosyl-L-methionine + Phosphatidyl-N-methylethanolamine <=> S-Adenosyl-L-homocysteine + Phosphatidyl-N-dimethylethanolamine (R03424, EC 2.1.1.71). Catalysed by phosphatidylethanolamine/phosphatidyl-N-methylethanolamine N-methyltransferase: PEMT.
(3) Phosphatidyl-N-dimethylethanolamine <=> Phosphatidylcholine. S-Adenosyl-L-methionine + Phosphatidyl-N-dimethylethanolamine <=> S-Adenosyl-L-homocysteine + Phosphatidylcholine (R01320, EC 2.1.1.71). Catalysed by phosphatidylethanolamine/phosphatidyl-N-methylethanolamine N-methyltransferase: PEMT.

Reaction sequence 74:
(1) Ethanolamine <=> Ethanolamine phosphate. ATP + Ethanolamine <=> ADP + Ethanolamine phosphate (R01468, EC 2.7.1.82). Catalysed by ethanolamine kinase: ETNK1 (418196), ETNK2 (426690); choline/ethanolamine kinase: CHKA.
(2) Ethanolamine phosphate <=> CDP-ethanolamine. CTP + Ethanolamine phosphate <=> Diphosphate + CDP-ethanolamine (R02038, EC 2.7.7.14). Catalysed by ethanolamine-phosphate cytidylyltransferase: PCYT2 (422093).
(3) CDP-ethanolamine <=> Phosphatidylethanolamine. CDP-ethanolamine + 1,2-Diacyl-sn-glycerol <=> CMP + Phosphatidylethanolamine (R02057, EC 2.7.8.1). Catalysed by ethanolaminephosphotransferase: SELENOI2 (100857837), SELENOI (428661); choline/ethanolamine phosphotransferase: CEPT1.

Reaction sequence 75 (genes listed for only part of it):
(1) D-Glucose 1-phosphate <=> UDP-glucose. Reaction R00289 (UGP2), as in step 1 of reaction sequence 24.
(2) UDP-glucose <=> Amylose. UDP-glucose + Amylose <=> UDP + Amylose (R00292, EC 2.4.1.11). Catalysed by glycogen synthase: 107050456, GYS2 (418201); glycogenin: GYG2 (418660), GYG1 (425050).
(3) From the substrate of step 1: D-Glucose 1-phosphate <=> ADP-glucose. Reaction R00948. No gene is listed for this step.
(4) ADP-glucose <=> Amylose. Reaction R02421. No gene is listed for this step.
(5) Amylose <=> Starch (R02110, EC 2.4.1.18). Catalysed by 1,4-alpha-glucan branching enzyme: GBE1 (427964).

Reaction sequence 76:
(1) Octanoyl-[acp] <=> [Glycine cleavage system H]-N6-octanoyl-L-lysine. Octanoyl-[acp] + Glycine cleavage system H <=> [Glycine cleavage system H]-N6-octanoyl-L-lysine + Acyl-carrier protein (R12428, EC 2.3.1.181). Catalysed by lipoyl(octanoyl) transferase 2: LIPT2 (107052471).
(2) [Glycine cleavage system H]-N6-octanoyl-L-lysine <=> Dihydrolipoylprotein. [Glycine cleavage system H]-N6-octanoyl-L-lysine + [Fe-S] cluster scaffold protein carrying a [4Fe-4S]2+ cluster + 2 S-Adenosyl-L-methionine + 2 Reduced [2Fe-2S] ferredoxin + 8 H+ <=> Dihydrolipoylprotein + [Fe-S] cluster scaffold protein + 2 Hydrogen sulfide + 4 Fe2+ + 2 L-Methionine + 2 5'-Deoxyadenosine + 2 Oxidized [2Fe-2S] ferredoxin (R12424, EC 2.8.1.8). Catalysed by lipoyl synthase: LIAS (422791).
(3) Dihydrolipoylprotein <=> Enzyme N6-(dihydrolipoyl)lysine. Dihydrolipoylprotein + Lipoyl-carrier protein E2 <=> Glycine cleavage system H + Enzyme N6-(dihydrolipoyl)lysine (R12432, EC 2.3.1.204). Catalysed by lipoyltransferase 1: LIPT1 (418697).

Reaction sequence 77:
(1) Betaine <=> N,N-Dimethylglycine. Betaine + L-Homocysteine <=> N,N-Dimethylglycine + L-Methionine (R02821, EC 2.1.1.5). Catalysed by betaine-homocysteine S-methyltransferase: BHMT2 (416371).
(2) N,N-Dimethylglycine <=> Sarcosine. N,N-Dimethylglycine + Tetrahydrofolate + Electron-transferring flavoprotein <=> Sarcosine + 5,10-Methylenetetrahydrofolate + Reduced electron-transferring flavoprotein (R01565, EC 1.5.8.4). Catalysed by dimethylglycine dehydrogenase: DMGDH (416370).
(3) Sarcosine <=> Glycine. Sarcosine + Tetrahydrofolate + Electron-transferring flavoprotein <=> Glycine + 5,10-Methylenetetrahydrofolate + Reduced electron-transferring flavoprotein (R00611, EC 1.5.8.3). Catalysed by sarcosine dehydrogenase: SARDH (417146).

Reaction sequence 78:
(1) D-Mannose <=> D-Mannose 6-phosphate. ATP + D-Mannose <=> ADP + D-Mannose 6-phosphate (R01326, EC 2.7.1.1). Catalysed by hexokinase: HK1, HK2, HKDC1, HK3.
(2) D-Mannose 6-phosphate <=> D-Mannose 1-phosphate (R01818, EC 5.4.2.8). Catalysed by phosphomannomutase: PMM1 (417989), PMM2 (427679).
(3) D-Mannose 1-phosphate <=> GDP-mannose. GTP + D-Mannose 1-phosphate <=> Diphosphate + GDP-mannose (R00885, EC 2.7.7.13). Catalysed by mannose-1-phosphate guanylyltransferase: GMPPB (415924), GMPPA (769292).

Reaction sequence 79 (genes listed for only part of it):
(1) Putrescine <=> N-Acetylputrescine. Reaction R01156. No gene is listed for this step.
(2) N-Acetylputrescine <=> N4-Acetylaminobutanal. N-Acetylputrescine + H2O + Oxygen <=> N4-Acetylaminobutanal + Ammonia + Hydrogen peroxide (R04025, EC 1.4.3.4). Catalysed by monoamine oxidase: MAOB (418561), MAOA (418563).
(3) N4-Acetylaminobutanal <=> 4-Acetamidobutanoate. N4-Acetylaminobutanal + NAD+ + H2O <=> 4-Acetamidobutanoate + NADH + H+ (R05050, EC 1.2.1.3). Catalysed by aldehyde dehydrogenase (NAD+): ALDH3A2 (417615); aldehyde dehydrogenase family 9 member A1: ALDH9A1 (424405); aldehyde dehydrogenase family 7 member A1: ALDH7A1.
(4) 4-Acetamidobutanoate <=> 4-Aminobutanoate. Reaction R01987. No gene is listed for this step.

Reaction sequence 80:
(1) N-Acylsphingosine <=> Glucosylceramide. UDP-glucose + N-Acylsphingosine <=> UDP + Glucosylceramide (R01497, EC 2.4.1.80). Catalysed by ceramide glucosyltransferase: UGCG (427335).
(2) Glucosylceramide <=> Lactosylceramide. Glucosylceramide + UDP-alpha-D-galactose <=> Lactosylceramide + UDP (R03354, EC 2.4.1.274). Catalysed by beta-1,4-galactosyltransferase 6: B4GALT6 (421092); beta-1,4-galactosyltransferase 5: B4GALT5 (107054826).

Reaction sequence 81:
(1) L-Glutamate <=> gamma-L-Glutamyl-L-cysteine. ATP + L-Glutamate + L-Cysteine <=> ADP + Orthophosphate + gamma-L-Glutamyl-L-cysteine (R00894, EC 6.3.2.2). Catalysed by glutamate---cysteine ligase catalytic subunit: GCLC (421894); glutamate---cysteine ligase regulatory subunit: GCLM (424492).
(2) gamma-L-Glutamyl-L-cysteine <=> Glutathione. ATP + gamma-L-Glutamyl-L-cysteine + Glycine <=> ADP + Orthophosphate + Glutathione (R00497, EC 6.3.2.3). Catalysed by glutathione synthase: GSS (428135).

Reaction sequence 82:
(1) Sphingosine <=> Sphingosine 1-phosphate. Sphingosine + ATP <=> Sphingosine 1-phosphate + ADP (R01926, EC 2.7.1.91). Catalysed by sphingosine kinase: SPHK1 (427803).
(2) Sphingosine 1-phosphate <=> Ethanolamine phosphate. Sphingosine 1-phosphate <=> Ethanolamine phosphate + Hexadecenal (R06516, EC 4.1.2.27). Catalysed by sphinganine-1-phosphate aldolase: SGPL1 (423714).

Reaction sequence 83:
(1) Lactosylceramide <=> Globotriaosylceramide. UDP-D-galactose + Lactosylceramide <=> UDP + Globotriaosylceramide (R05960, EC 2.4.1.228). Catalysed by lactosylceramide 4-alpha-galactosyltransferase: A4GALT (418223).
(2) Globotriaosylceramide <=> Globoside. UDP-N-acetyl-D-galactosamine + Globotriaosylceramide <=> UDP + Globoside (R05962, EC 2.4.1.79). Catalysed by galactosylgalactosylglucosylceramide beta-D-acetylgalactosaminyltransferase: B3GALNT1 (425011).

Reaction sequence 84:
(1) Lactosylceramide <=> Lc3Cer. UDP-N-acetyl-D-glucosamine + Lactosylceramide <=> UDP + Lc3Cer (R05971, EC 2.4.1.206). Catalysed by beta-1,3-N-acetylglucosaminyltransferase 5: B3GNT5 (424960).
(2) Lc3Cer <=> Lc4Cer. UDP-D-galactose + Lc3Cer <=> UDP + Lc4Cer (R06006, EC 2.4.1.86). Catalysed by beta-1,3-galactosyltransferase 5: B3GALT5 (427985); beta-1,3-galactosyltransferase 1: B3GALT1 (429027); beta-1,3-galactosyltransferase 2: B3GALT2 (769122).

Reaction sequence 85:
(1) Starch <=> D-Glucose 1-phosphate. Starch + Orthophosphate <=> Amylose + D-Glucose 1-phosphate (R02111, EC 2.4.1.1). Catalysed by glycogen phosphorylase: PYGL (378909), PYGB (421248); glycogen debranching enzyme: AGL (424474).
(2) D-Glucose 1-phosphate <=> D-Glucose 6-phosphate (R08639, EC 5.4.2.2). Catalysed by phosphoglucomutase: PGM1 (424691).

Reaction sequence 86:
(1) GDP-mannose <=> GDP-4-dehydro-6-deoxy-D-mannose. GDP-mannose <=> GDP-4-dehydro-6-deoxy-D-mannose + H2O (R00888, EC 4.2.1.47). Catalysed by GDPmannose 4,6-dehydratase: GMDS (420890).
(2) GDP-4-dehydro-6-deoxy-D-mannose <=> GDP-L-fucose. GDP-L-fucose + NADP+ <=> GDP-4-dehydro-6-deoxy-D-mannose + NADPH + H+ (R05692, EC 1.1.1.271). Catalysed by GDP-L-fucose synthase: GFUS (420292).

Reaction sequence 87:
(1) L-Fucose <=> L-Fucose 1-phosphate. ATP + L-Fucose <=> ADP + L-Fucose 1-phosphate (R03161, EC 2.7.1.52). Catalysed by fucokinase: FUK (770049).
(2) L-Fucose 1-phosphate <=> GDP-L-fucose. GTP + L-Fucose 1-phosphate <=> Diphosphate + GDP-L-fucose (R01951, EC 2.7.7.30). Catalysed by fucose-1-phosphate guanylyltransferase: FPGT (100533998).

Reaction sequence 88 (genes listed for only part of it):
(1) Cholesterol <=> 7alpha-Hydroxycholesterol. Cholesterol + Oxygen + [Reduced NADPH---hemoprotein reductase] <=> 7alpha-Hydroxycholesterol + [Oxidized NADPH---hemoprotein reductase] + H2O (R01463, EC 1.14.14.23). Catalysed by cholesterol 7alpha-monooxygenase: CYP7A1 (414834).
(2) 7alpha-Hydroxycholesterol <=> 7alpha-Hydroxycholest-4-en-3-one. 7alpha-Hydroxycholesterol + NAD+ <=> 7alpha-Hydroxycholest-4-en-3-one + NADH + H+ (R04263, EC 1.1.1.181). Catalysed by cholest-5-ene-3beta,7alpha-diol 3beta-dehydrogenase: HSD3B7L (417505).
(3) 7alpha-Hydroxycholest-4-en-3-one <=> 4-Cholesten-7alpha,12alpha-diol-3-one. 7alpha-Hydroxycholest-4-en-3-one + [Reduced NADPH---hemoprotein reductase] + Oxygen <=> 4-Cholesten-7alpha,12alpha-diol-3-one + [Oxidized NADPH---hemoprotein reductase] + H2O (R04826, EC 1.14.14.139). Catalysed by sterol 12-alpha-hydroxylase: CYP8B1 (425055).
(4) 4-Cholesten-7alpha,12alpha-diol-3-one <=> 7alpha,12alpha-Dihydroxy-5beta-cholestan-3-one. 7alpha,12alpha-Dihydroxy-5beta-cholestan-3-one + NADP+ <=> 4-Cholesten-7alpha,12alpha-diol-3-one + NADPH + H+ (R04823, EC 1.3.1.3). Catalysed by 3-oxo-5-beta-steroid 4-dehydrogenase: AKR1D1 (418107).
(5) 7alpha,12alpha-Dihydroxy-5beta-cholestan-3-one <=> 3alpha,7alpha,12alpha-Trihydroxy-5beta-cholestane. Reaction R04824 or R04825. No gene is listed for this step.
(6) 3alpha,7alpha,12alpha-Trihydroxy-5beta-cholestane <=> 3alpha,7alpha,12alpha,26-Tetrahydroxy-5beta-cholestane. 3alpha,7alpha,12alpha-Trihydroxy-5beta-cholestane + Oxygen + 2 H+ + 2 Reduced adrenal ferredoxin <=> 3alpha,7alpha,12alpha,26-Tetrahydroxy-5beta-cholestane + H2O + 2 Oxidized adrenal ferredoxin (R04807, EC 1.14.15.15). Catalysed by cholestanetriol 26-monooxygenase: CYP27A1 (431683).
(7) 3alpha,7alpha,12alpha,26-Tetrahydroxy-5beta-cholestane <=> 3alpha,7alpha,12alpha-Trihydroxy-5beta-cholestan-26-al (R08759, EC 1.14.15.15). Catalysed by cholestanetriol 26-monooxygenase: CYP27A1.
(8) 3alpha,7alpha,12alpha-Trihydroxy-5beta-cholestan-26-al <=> 3alpha,7alpha,12alpha-Trihydroxy-5beta-cholestanoate. 3alpha,7alpha,12alpha-Trihydroxy-5beta-cholestan-26-al + Oxygen + 2 H+ + 2 Reduced adrenal ferredoxin <=> 3alpha,7alpha,12alpha-Trihydroxy-5beta-cholestanoate + H2O + 2 Oxidized adrenal ferredoxin (R08761, EC 1.14.15.15). Catalysed by cholestanetriol 26-monooxygenase: CYP27A1.
(9) 3alpha,7alpha,12alpha-Trihydroxy-5beta-cholestanoate <=> (25R)-3alpha,7alpha,12alpha-Trihydroxy-5beta-cholestan-26-oyl-CoA. Reaction R08733. No gene is listed for this step.
(10) (25R)-3alpha,7alpha,12alpha-Trihydroxy-5beta-cholestan-26-oyl-CoA <=> (25S)-3alpha,7alpha,12alpha-Trihydroxy-5beta-cholestan-26-oyl-CoA (R08734, EC 5.1.99.4). Catalysed by alpha-methylacyl-CoA racemase: AMACR (427429).
(11) (25S)-3alpha,7alpha,12alpha-Trihydroxy-5beta-cholestan-26-oyl-CoA <=> (24E)-3alpha,7alpha,12alpha-Trihydroxy-5beta-cholest-24-enoyl-CoA. Reaction R08735 (ACOX2), as in step 1 of reaction sequence 21.
(12) (24E)-3alpha,7alpha,12alpha-Trihydroxy-5beta-cholest-24-enoyl-CoA <=> (24R,25R)-3alpha,7alpha,12alpha,24-Tetrahydroxy-5beta-cholestanoyl-CoA. Reaction R04813 (HSD17B4), as in step 2 of reaction sequence 21.
(13) (24R,25R)-3alpha,7alpha,12alpha,24-Tetrahydroxy-5beta-cholestanoyl-CoA <=> 3alpha,7alpha,12alpha-Trihydroxy-5beta-24-oxocholestanoyl-CoA. Reaction R04812 (HSD17B4), as in step 3 of reaction sequence 21.
(14) 3alpha,7alpha,12alpha-Trihydroxy-5beta-24-oxocholestanoyl-CoA <=> Choloyl-CoA. Reaction R03719 (SCP2), as in step 4 of reaction sequence 21.
(15) Choloyl-CoA <=> Cholic acid. Choloyl-CoA + H2O <=> Cholic acid + CoA (R07296, EC 3.1.2.27). Catalysed by bile acid-CoA:amino acid N-acyltransferase: BAAT (769879); acyl-CoA thioesterase 8: ACOT8 (419303).
(16) From the product of step 2: 7alpha-Hydroxycholest-4-en-3-one <=> 7alpha-Hydroxy-5beta-cholestan-3-one. 7alpha-Hydroxy-5beta-cholestan-3-one + NADP+ <=> 7alpha-Hydroxycholest-4-en-3-one + NADPH + H+ (R04817, EC 1.3.1.3). Catalysed by 3-oxo-5-beta-steroid 4-dehydrogenase: AKR1D1.
(17) 7alpha-Hydroxy-5beta-cholestan-3-one <=> 3alpha,7alpha-Dihydroxy-5beta-cholestane. Reaction R04818 or R04819. No gene is listed for this step.
(18) 3alpha,7alpha-Dihydroxy-5beta-cholestane <=> 3alpha,7alpha,26-Trihydroxy-5beta-cholestane. 3alpha,7alpha-Dihydroxy-5beta-cholestane + Oxygen + 2 H+ + 2 Reduced adrenal ferredoxin <=> 3alpha,7alpha,26-Trihydroxy-5beta-cholestane + H2O + 2 Oxidized adrenal ferredoxin (R04806, EC 1.14.15.15). Catalysed by cholestanetriol 26-monooxygenase: CYP27A1.
(19) 3alpha,7alpha,26-Trihydroxy-5beta-cholestane <=> 3alpha,7alpha-Dihydroxy-5beta-cholestan-26-al (R08758, EC 1.14.15.15). Catalysed by cholestanetriol 26-monooxygenase: CYP27A1.
(20) 3alpha,7alpha-Dihydroxy-5beta-cholestan-26-al <=> 3alpha,7alpha-Dihydroxy-5beta-cholestanate. 3alpha,7alpha-Dihydroxy-5beta-cholestan-26-al + Oxygen + 2 H+ + 2 Reduced adrenal ferredoxin <=> 3alpha,7alpha-Dihydroxy-5beta-cholestanate + H2O + 2 Oxidized adrenal ferredoxin (R08760, EC 1.14.15.15). Catalysed by cholestanetriol 26-monooxygenase: CYP27A1.
(21) 3alpha,7alpha-Dihydroxy-5beta-cholestanate <=> (25R)-3alpha,7alpha-Dihydroxy-5beta-cholestanoyl-CoA. Reaction R08738. No gene is listed for this step.
(22) (25R)-3alpha,7alpha-Dihydroxy-5beta-cholestanoyl-CoA <=> (25S)-3alpha,7alpha-Dihydroxy-5beta-cholestanoyl-CoA (R08739, EC 5.1.99.4). Catalysed by alpha-methylacyl-CoA racemase: AMACR.
(23) (25S)-3alpha,7alpha-Dihydroxy-5beta-cholestanoyl-CoA <=> (24E)-3alpha,7alpha-Dihydroxy-5beta-cholest-24-enoyl-CoA. Reaction R08740 (ACOX2), as in step 5 of reaction sequence 21.
(24) (24E)-3alpha,7alpha-Dihydroxy-5beta-cholest-24-enoyl-CoA <=> (24R,25R)-3alpha,7alpha,24-Trihydroxy-5beta-cholestanoyl-CoA. Reaction R04809 (HSD17B4), as in step 6 of reaction sequence 21.
(25) (24R,25R)-3alpha,7alpha,24-Trihydroxy-5beta-cholestanoyl-CoA <=> 3alpha,7alpha-Dihydroxy-5beta-24-oxocholestanoyl-CoA. Reaction R04810 (HSD17B4), as in step 7 of reaction sequence 21.
(26) 3alpha,7alpha-Dihydroxy-5beta-24-oxocholestanoyl-CoA <=> Chenodeoxycholoyl-CoA. Reaction R04811 (SCP2), as in step 8 of reaction sequence 21.
(27) Chenodeoxycholoyl-CoA <=> Chenodeoxycholate. Chenodeoxycholate + CoA <=> Chenodeoxycholoyl-CoA + H2O (R03974, EC 3.1.2.27). Catalysed by bile acid-CoA:amino acid N-acyltransferase: BAAT; acyl-CoA thioesterase 8: ACOT8.

Reaction sequence 89:
(1) Acetyl-CoA + Oxaloacetate <=> Citrate. Reaction R00351 (CS), as in step 1 of reaction sequence 16.

Name of this pathway: Metabolic pathways - Gallus gallus (chicken)
KEGG pathway gga01100
